One subsystem of AUG15_reduced_model_CF_ZeLa_P8_Bio145 (LewisLabUCSD/iCHO3K), a genome-scale metabolic model of an organism or community that the file does not name: 161 reactions and 160 genes.

1. adenylate kinase, EC 2.7.4.3
   atp c10h12n5o13p3 + amp c10h12n5o7p ⇌ 2 adp c10h12n5o10p2  (cytosol)
   Genes: Cmpk1 or Ak1 or Ak5 or Ak7 or Ak8 or Ak9 or LOC100774576

2. adenylate kinase, mitochondrial, EC 2.7.4.3
   atp c10h12n5o13p3 + amp c10h12n5o7p ⇌ 2 adp c10h12n5o10p2  (mitochondrion)
   Genes: Ak2 or Ak3 or LOC100774512 or Ak4

3. adentylate kinase (GTP), EC 2.7.4.10, 2.7.4.4
   gtp c10h12n5o14p3 + amp c10h12n5o7p ⇌ adp c10h12n5o10p2 + gdp c10h12n5o11p2  (mitochondrion)
   Genes: Ak3

4. adenylate cyclase, EC 4.6.1.1
   atp c10h12n5o13p3 → diphosphate + camp c10h11n5o6p  (cytosol)
   Genes: Adcy1 or Adcy2 or Adcy3 or Adcy4 or Adcy5 or Adcy6 or Adcy7 or Adcy9 or Adcy10 or LOC113837458

5. 3',5'-cyclic-nucleotide phosphodiesterase, EC 3.1.4.17, 3.1.4.53
   h2o + camp c10h11n5o6p → amp c10h12n5o7p + H+  (cytosol)
   Genes: Pde1b or Pde2a or Pde10a or Pde7b or Pde4d or Pde8b or LOC100756511 or Pde4a or Pde8a or Pde7a or Pde1a or Pde4c or Pde3a or Pde4b or Pde1c or Pde3b

6. adenosine kinase, nucleus, EC 2.7.1.20, 2.7.1.74
   atp c10h12n5o13p3 + adenosine → H+ + adp c10h12n5o10p2 + amp c10h12n5o7p  (nucleus)
   Genes: Adk

7. ADPribose diphosphatase, EC 3.6.1.13
   h2o + adpribose c15h21n5o14p2 → amp c10h12n5o7p + 2 H+ + alpha-d-ribose 5-phosphate  (cytosol)
   Genes: Nudt5 or Adprm

8. Adenosine monophosphate deaminase, EC 3.5.4.17, 3.5.4.6
   amp c10h12n5o7p + H+ + h2o → ammonium + imp c10h11n4o8p  (cytosol)
   Genes: Ampd2 or Ampd1 or Ampd3

9. adenylosuccinate synthase, EC 6.3.4.4
   l-aspartate(1-) + gtp c10h12n5o14p3 + imp c10h11n4o8p → 2 H+ + phosphate + gdp c10h12n5o11p2 + n6-(1,2-dicarboxyethyl)-amp  (cytosol)
   Genes: Adss2 or Adss1

10. adenylosuccinate lyase
   n6-(1,2-dicarboxyethyl)-amp → fumarate + amp c10h12n5o7p  (cytosol)
   Genes: Adsl

11. IMP dehydrogenase, EC 1.1.1.205
   h2o + NAD+ + imp c10h11n4o8p → H+ + NADH + xanthosine 5'-phosphate  (cytosol)
   Genes: Impdh1 or Impdh2

12. GMP synthase, EC 6.3.5.2
   atp c10h12n5o13p3 + h2o + l-glutamine + xanthosine 5'-phosphate → amp c10h12n5o7p + 2 H+ + diphosphate + l-glutamate(1-) + gmp c10h12n5o8p  (cytosol)
   Genes: Gmps

13. guanylate kinase (GMP:ATP), EC 2.7.4.8
   atp c10h12n5o13p3 + gmp c10h12n5o8p ⇌ adp c10h12n5o10p2 + gdp c10h12n5o11p2  (cytosol)
   Genes: Guk1

14. GMP reductase, EC 1.7.1.7
   2 H+ + NADPH + gmp c10h12n5o8p → ammonium + NADP+ + imp c10h11n4o8p  (cytosol)
   Genes: Gmpr2 or Gmpr

15. 5'-nucleotidase (GMP), EC 3.1.3.5
   h2o + gmp c10h12n5o8p → phosphate + guanosine  (cytosol)
   Genes: Nt5c2 or Nt5c or Nt5c1b or Nt5c1a or Nt5c3a or Nt5e

16. 5'-nucleotidase (XMP), EC 3.1.3.5
   h2o + xanthosine 5'-phosphate → phosphate + xanthosine  (cytosol)
   Genes: Nt5c2 or Nt5c or Nt5c1b or Nt5c1a or Nt5c3a or Nt5e

17. purine-nucleoside phosphorylase (Xanthosine), EC 2.4.2.-, 2.4.2.1
   phosphate + xanthosine ⇌ alpha-d-ribose 1-phosphate + xanthine  (cytosol)
   Genes: Pnp

18. purine-nucleoside phosphorylase (Adenosine), EC 2.4.2.1
   phosphate + adenosine ⇌ adenine + alpha-d-ribose 1-phosphate  (cytosol)
   Genes: Pnp

19. ATP diphosphohydrolase, EC 3.6.1.5
   2 h2o + atp c10h12n5o13p3 → 2 H+ + 2 phosphate + amp c10h12n5o7p  (extracellular space)
   Genes: Entpd3 or Entpd2 or Entpd5 or Entpd1 or Entpd6 or Entpd3

20. ATP diphosphohydrolase, EC 3.1.3, 3.1.3.2, 3.6.1.15
   h2o + adp c10h12n5o10p2 → H+ + phosphate + amp c10h12n5o7p  (extracellular space)
   Genes: Entpd3 or Entpd2 or Entpd5 or Entpd1 or Entpd6 or Entpd8

21. 3',5'-bisphosphate nucleotidase, EC 3.1.3.7, 3.1.3.97
   h2o + adenosine 3',5'-bismonophosphate → amp c10h12n5o7p + phosphate  (cytosol)
   Genes: Bpnt1

22. ATPcytidine 5-phosphotransferase, EC 2.7.1.213, 2.7.1.48
   atp c10h12n5o13p3 + cytidine → H+ + adp c10h12n5o10p2 + cmp c9h12n3o8p  (cytosol)
   Genes: Uck1 or Uck2

23. cytidylate kinase (CMP), EC 2.7.4.14, 2.7.4.25
   atp c10h12n5o13p3 + cmp c9h12n3o8p ⇌ adp c10h12n5o10p2 + cdp c9h12n3o11p2  (cytosol)
   Genes: Cmpk1 or Ak9 or Ak7 or Ak8

24. cytidylate kinase (CMP,dGTP)
   dgtp c10h12n5o13p3 + cmp c9h12n3o8p ⇌ cdp c9h12n3o11p2 + dgdp c10h12n5o10p2  (cytosol)
   Genes: Cmpk1

25. cytidylate kinase (CMP)(GTP)
   gtp c10h12n5o14p3 + cmp c9h12n3o8p ⇌ gdp c10h12n5o11p2 + cdp c9h12n3o11p2  (cytosol)
   Genes: Cmpk1 or Ak9 or Ak5 or Ak7 or Ak8

26. cytidylate kinase (dCMP)
   ctp c9h12n3o14p3 + dcmp c9h12n3o7p ⇌ cdp c9h12n3o11p2 + dcdp c9h12n3o10p2  (cytosol)
   Genes: Cmpk1

27. cytidylate kinase (CMP,CTP)
   ctp c9h12n3o14p3 + cmp c9h12n3o8p ⇌ 2 cdp c9h12n3o11p2  (cytosol)
   Genes: Cmpk1

28. cytidylate kinase (CMP,UTP)
   Uridine 5'-triphosphate + cmp c9h12n3o8p ⇌ udp c9h11n2o12p2 + cdp c9h12n3o11p2  (cytosol)
   Genes: Cmpk1

29. cytidylate kinase (CMP,dATP)
   datp c10h12n5o12p3 + cmp c9h12n3o8p ⇌ cdp c9h12n3o11p2 + dadp c10h12n5o9p2  (cytosol)
   Genes: Cmpk1

30. cytidylate kinase (CMP,dCTP)
   cmp c9h12n3o8p + dctp c9h12n3o13p3 ⇌ cdp c9h12n3o11p2 + dcdp c9h12n3o10p2  (cytosol)
   Genes: Cmpk1

31. Polyribonucleotide Nucleotidyltransferase
   0.18 adp c10h12n5o10p2 + 0.34 gdp c10h12n5o11p2 + 0.18 udp c9h11n2o12p2 + 0.3 cdp c9h12n3o11p2 → phosphate + rna  (cytosol)
   Genes: Pnpt1

32. Exodeoxyribonuclease Iii
   h2o + rna → 0.18 amp c10h12n5o7p + 0.18 ump c9h11n2o9p + 0.3 cmp c9h12n3o8p + 0.34 gmp c10h12n5o8p  (cytosol)
   Genes: Rad1 or Rad9a or Trex2 or Trex1

33. dUTP:cytidine 5-phosphotransferase
   cytidine + dutp c9h11n2o14p3 ⇌ H+ + cmp c9h12n3o8p + dudp c9h11n2o11p2  (cytosol)
   Genes: Uck1 or Uck2

34. nucleoside-diphosphatase (dUDP), EC 3.6.1.23
   h2o + dudp c9h11n2o11p2 → H+ + phosphate + dump c9h11n2o8p  (cytosol)
   Genes: Dtymk

35. thymidylate synthase, EC 2.1.1.45
   5,10-methylenetetrahydrofolate + dump c9h11n2o8p → 7,8-dihydrofolate + dtmp c10h13n2o8p  (cytosol)
   Genes: Tyms

36. 2-deoxynucleoside 5-phosphate N-hydrolase
   2 h2o + dtmp c10h13n2o8p → d-ribitol 5-phosphate + thymine c5h6n2o2  (cytosol)
   Genes: Dnph1

37. dTMP kinase, EC 2.7.4.12, 2.7.4.13, 2.7.4.9
   atp c10h12n5o13p3 + dtmp c10h13n2o8p ⇌ adp c10h12n5o10p2 + dtdp c10h13n2o11p2  (cytosol)
   Genes: Dtymk

38. nucleoside-diphosphate kinase (ATP:dTDP), EC 2.7.4.6
   atp c10h12n5o13p3 + dtdp c10h13n2o11p2 ⇌ adp c10h12n5o10p2 + dttp c10h13n2o14p3  (cytosol)
   Genes: LOC100765627 or Nme7 or Nme3 or Ak9

39. dTTP diphosphatase
   h2o + dttp c10h13n2o14p3 → H+ + diphosphate + dtmp c10h13n2o8p  (cytosol)
   Genes: Dctpp1

40. uridylate kinase (dUMP)
   atp c10h12n5o13p3 + dump c9h11n2o8p ⇌ adp c10h12n5o10p2 + dudp c9h11n2o11p2  (cytosol)
   Genes: Cmpk1 or Dtymk

41. Nucleoside-diphosphate kinase (ATP:dUDP), EC 2.7.4.6
   atp c10h12n5o13p3 + dudp c9h11n2o11p2 ⇌ adp c10h12n5o10p2 + dutp c9h11n2o14p3  (cytosol)
   Genes: LOC100765627 or Nme7 or Nme3 or Ak9

42. dUTP:uridine 5-phosphotransferase Pyrimidine metabolism EC:2.7.1.48
   dutp c9h11n2o14p3 + uridine ⇌ H+ + ump c9h11n2o9p + dudp c9h11n2o11p2  (cytosol)
   Genes: Uck2 or Uck1 or Uckl1

43. UMP kinase, EC 2.7.4.14, 2.7.4.22, 2.7.4.4
   atp c10h12n5o13p3 + ump c9h11n2o9p ⇌ adp c10h12n5o10p2 + udp c9h11n2o12p2  (cytosol)
   Genes: Cmpk1

44. cytidylate kinase (dCMP,UTP)
   Uridine 5'-triphosphate + dcmp c9h12n3o7p ⇌ udp c9h11n2o12p2 + dcdp c9h12n3o10p2  (cytosol)
   Genes: Cmpk1

45. cytidylate kinase (dCMP,dGTP)
   dgtp c10h12n5o13p3 + dcmp c9h12n3o7p ⇌ dgdp c10h12n5o10p2 + dcdp c9h12n3o10p2  (cytosol)
   Genes: Cmpk1

46. cytidylate kinase (dCMP,dCTP)
   dctp c9h12n3o13p3 + dcmp c9h12n3o7p ⇌ 2 dcdp c9h12n3o10p2  (cytosol)
   Genes: Cmpk1

47. cytidylate kinase (dCMP,dATP)
   datp c10h12n5o12p3 + dcmp c9h12n3o7p ⇌ dadp c10h12n5o9p2 + dcdp c9h12n3o10p2  (cytosol)
   Genes: Cmpk1

48. adenylate kinase (d form)
   datp c10h12n5o12p3 + damp c10h12n5o6p ⇌ 2 dadp c10h12n5o9p2  (cytosol)
   Genes: Cmpk1 or Ak5

49. deoxyadenylate kinase
   atp c10h12n5o13p3 + damp c10h12n5o6p ⇌ adp c10h12n5o10p2 + dadp c10h12n5o9p2  (cytosol)
   Genes: Cmpk1 or Ak1 or Ak5 or Ak7 or Ak8 or Ak9

50. deoxyadenylate kinase (GTP)
   gtp c10h12n5o14p3 + damp c10h12n5o6p ⇌ gdp c10h12n5o11p2 + dadp c10h12n5o9p2  (cytosol)
   Genes: Cmpk1

51. Nucleoside-diphosphate kinase (ATP:dADP), EC 2.7.4.6
   atp c10h12n5o13p3 + dadp c10h12n5o9p2 ⇌ adp c10h12n5o10p2 + datp c10h12n5o12p3  (cytosol)
   Genes: LOC100765627 or Nme7 or Nme3 or Ak9

52. dATP diphosphatase
   h2o + datp c10h12n5o12p3 → H+ + diphosphate + damp c10h12n5o6p  (cytosol)
   Genes: Dctpp1

53. 2-deoxynucleoside 5-phosphate N-hydrolase
   2 h2o + damp c10h12n5o6p → adenine + d-ribitol 5-phosphate  (cytosol)
   Genes: Dnph1

54. 5'-nucleotidase (dAMP), EC 3.1.3.5, 3.1.3.89
   h2o + damp c10h12n5o6p → phosphate + deoxyadenosine  (cytosol)
   Genes: Nt5c2 or Nt5c or Nt5c1b or Nt5c1a or Nt5c3a or Nt5e

55. Deoxyadenosine deaminase, EC 3.5.4.4
   H+ + h2o + deoxyadenosine → ammonium + deoxyinosine  (cytosol)
   Genes: Ada

56. deoxyadenosine kinase, EC 2.7.1.145, 2.7.1.74, 2.7.1.76
   atp c10h12n5o13p3 + deoxyadenosine → H+ + adp c10h12n5o10p2 + damp c10h12n5o6p  (cytosol)
   Genes: Adk

57. UMP kinase (dATP)
   datp c10h12n5o12p3 + ump c9h11n2o9p ⇌ udp c9h11n2o12p2 + dadp c10h12n5o9p2  (cytosol)
   Genes: Cmpk1

58. nucleoside-diphosphate kinase (ATP:UDP), EC 2.7.4.6
   atp c10h12n5o13p3 + udp c9h11n2o12p2 ⇌ adp c10h12n5o10p2 + Uridine 5'-triphosphate  (cytosol)
   Genes: LOC100765627 or Nme7 or Nme3 or Ak9

59. CTP synthase (NH4), EC 6.3.4.2
   atp c10h12n5o13p3 + ammonium + Uridine 5'-triphosphate → 2 H+ + phosphate + adp c10h12n5o10p2 + ctp c9h12n3o14p3  (cytosol)
   Genes: Ctps1 or Ctps2

60. Dna-Directed Rna Polymerase
   0.18 atp c10h12n5o13p3 + 0.34 gtp c10h12n5o14p3 + 0.3 ctp c9h12n3o14p3 + 0.18 Uridine 5'-triphosphate → diphosphate + rna  (cytosol)
   Genes: LOC100766101 or Polr3b or Ripor1 or Polr2b or Polr3e or Polr1h or Polr1a or Tut7 or LOC100773010 or Polr2e or Polrmt or Polr2f or Polr2c or LOC100765719 or Polr3g or Papolg or Polr3gl or Polr1b or Polr3f or Tut4 or Polr1e or Polr2d or Polr2k or Polr3a or Tut1 or LOC100765374 or Polr2h or Tent2 or Polr2g or Polr3d or Polr1c or LOC100761930 or Nqo1 or Polr2a or Polr3c or Polr1d or Papolb

61. nucleoside-diphosphate kinase (ATP:CDP), EC 2.7.4.6
   atp c10h12n5o13p3 + cdp c9h12n3o11p2 ⇌ adp c10h12n5o10p2 + ctp c9h12n3o14p3  (cytosol)
   Genes: LOC100765627 or Nme7 or Nme3 or Ak9

62. UMP kinase (CTP)
   ctp c9h12n3o14p3 + ump c9h11n2o9p ⇌ udp c9h11n2o12p2 + cdp c9h12n3o11p2  (cytosol)
   Genes: Cmpk1

63. ribonucleoside-diphosphate reductase (CDP), EC 1.17.4.1
   reduced thioredoxin + cdp c9h12n3o11p2 → h2o + oxidized thioredoxin + dcdp c9h12n3o10p2  (cytosol)
   Genes: Rrm1 and (Rrm2b or Rrm2)

64. cytidylate kinase (dCMP), EC 2.7.4.13, 2.7.4.14, 2.7.4.25
   atp c10h12n5o13p3 + dcmp c9h12n3o7p ⇌ adp c10h12n5o10p2 + dcdp c9h12n3o10p2  (cytosol)
   Genes: Cmpk1 or Ak9 or Ak7 or Ak8

65. cytidylate kinase (dCMP)(GTP)
   gtp c10h12n5o14p3 + dcmp c9h12n3o7p ⇌ gdp c10h12n5o11p2 + dcdp c9h12n3o10p2  (cytosol)
   Genes: Cmpk1 or Ak5 or Ak7 or Ak8

66. nucleoside-diphosphatase (dCDP), EC 3.6.1.12, 3.6.1.6
   h2o + dcdp c9h12n3o10p2 → H+ + phosphate + dcmp c9h12n3o7p  (cytosol)
   Genes: Dctpp1

67. 2-deoxynucleoside 5-phosphate N-hydrolase
   2 h2o + dcmp c9h12n3o7p → d-ribitol 5-phosphate + cytosine  (cytosol)
   Genes: Dnph1

68. nucleoside-diphosphate kinase (ATP:dCDP), EC 2.7.4.6
   atp c10h12n5o13p3 + dcdp c9h12n3o10p2 ⇌ adp c10h12n5o10p2 + dctp c9h12n3o13p3  (cytosol)
   Genes: LOC100765627 or Nme7 or Nme3 or Ak9

69. dCTP diphosphatase
   h2o + dctp c9h12n3o13p3 → H+ + diphosphate + dcmp c9h12n3o7p  (cytosol)
   Genes: Dctpp1

70. UMP kinase (dCTP)
   ump c9h11n2o9p + dctp c9h12n3o13p3 ⇌ udp c9h11n2o12p2 + dcdp c9h12n3o10p2  (cytosol)
   Genes: Cmpk1

71. ribonucleoside-diphosphate reductase (UDP), EC 1.17.4.1
   reduced thioredoxin + udp c9h11n2o12p2 → h2o + oxidized thioredoxin + dudp c9h11n2o11p2  (cytosol)
   Genes: Rrm1 and (Rrm2b or Rrm2)

72. thioredoxin reductase (NADPH), EC 1.6.4.5, 1.8.1.9
   H+ + NADPH + oxidized thioredoxin → NADP+ + reduced thioredoxin  (cytosol)
   Genes: Txnrd1 or Txnrd3

73. ribonucleoside-diphosphate reductase (ADP), EC 1.17.4.1
   adp c10h12n5o10p2 + reduced thioredoxin → h2o + oxidized thioredoxin + dadp c10h12n5o9p2  (cytosol)
   Genes: Rrm1 and (Rrm2b or Rrm2)

74. ribonucleoside-diphosphate reductase (GDP), EC 1.17.4.1
   reduced thioredoxin + gdp c10h12n5o11p2 → h2o + oxidized thioredoxin + dgdp c10h12n5o10p2  (cytosol)
   Genes: Rrm1 and (Rrm2b or Rrm2)

75. deoxyguanylate kinase (dGMP:ATP), EC 2.7.4.12, 2.7.4.13, 2.7.4.8
   atp c10h12n5o13p3 + dgmp c10h12n5o7p ⇌ adp c10h12n5o10p2 + dgdp c10h12n5o10p2  (cytosol)
   Genes: Guk1

76. Nucleoside-diphosphate kinase (ATP:dGDP), EC 2.7.4.6
   atp c10h12n5o13p3 + dgdp c10h12n5o10p2 ⇌ adp c10h12n5o10p2 + dgtp c10h12n5o13p3  (cytosol)
   Genes: LOC100765627 or Nme7 or Nme3 or Ak9

77. UMP kinase (dGTP)
   dgtp c10h12n5o13p3 + ump c9h11n2o9p ⇌ udp c9h11n2o12p2 + dgdp c10h12n5o10p2  (cytosol)
   Genes: Cmpk1

78. UMP kinase (UTP)
   Uridine 5'-triphosphate + ump c9h11n2o9p ⇌ 2 udp c9h11n2o12p2  (cytosol)
   Genes: Cmpk1

79. UMP kinase (GTP)
   gtp c10h12n5o14p3 + ump c9h11n2o9p ⇌ gdp c10h12n5o11p2 + udp c9h11n2o12p2  (cytosol)
   Genes: Cmpk1

80. cytidine kinase (GTP), EC 2.7.1.213, 2.7.1.48
   gtp c10h12n5o14p3 + cytidine → H+ + gdp c10h12n5o11p2 + cmp c9h12n3o8p  (cytosol)
   Genes: Uck1 or Uck2

81. cytidine kinase (ATP), mitochondrial, EC 2.7.1.213, 2.7.1.48
   atp c10h12n5o13p3 + cytidine → H+ + adp c10h12n5o10p2 + cmp c9h12n3o8p  (mitochondrion)

82. cytidylate kinase (CMP),mitochondrial, EC 2.7.4.14, 2.7.4.25
   atp c10h12n5o13p3 + cmp c9h12n3o8p ⇌ adp c10h12n5o10p2 + cdp c9h12n3o11p2  (mitochondrion)
   Genes: Cmpk2

83. nucleoside-diphosphate kinase (ATP:CDP), mitochondrial, EC 2.7.4.6
   atp c10h12n5o13p3 + cdp c9h12n3o11p2 ⇌ adp c10h12n5o10p2 + ctp c9h12n3o14p3  (mitochondrion)
   Genes: Nme6 or Nme4 or Nme3

84. cytidylate kinase (CMP,dGTP),nuclear
   dgtp c10h12n5o13p3 + cmp c9h12n3o8p ⇌ cdp c9h12n3o11p2 + dgdp c10h12n5o10p2  (nucleus)
   Genes: Cmpk1

85. cytidylate kinase (CMP),nuclear, EC 2.7.4.14, 2.7.4.25
   atp c10h12n5o13p3 + cmp c9h12n3o8p ⇌ adp c10h12n5o10p2 + cdp c9h12n3o11p2  (nucleus)
   Genes: Cmpk1 or Ak9 or Ak7 or Ak8

86. cytidylate kinase (CMP),nuclear
   gtp c10h12n5o14p3 + cmp c9h12n3o8p ⇌ cdp c9h12n3o11p2 + gdp c10h12n5o11p2  (nucleus)
   Genes: Cmpk1 or Ak9 or Ak5 or Ak8

87. cytidylate kinase (dCMP,CTP),nuclear
   ctp c9h12n3o14p3 + dcmp c9h12n3o7p ⇌ cdp c9h12n3o11p2 + dcdp c9h12n3o10p2  (nucleus)
   Genes: Cmpk1

88. cytidylate kinase (CMP,CTP),nuclear
   ctp c9h12n3o14p3 + cmp c9h12n3o8p ⇌ 2 cdp c9h12n3o11p2  (nucleus)
   Genes: Cmpk1

89. cytidylate kinase (CMP,UTP),nuclear
   Uridine 5'-triphosphate + cmp c9h12n3o8p ⇌ cdp c9h12n3o11p2 + udp c9h11n2o12p2  (nucleus)
   Genes: Cmpk1

90. cytidylate kinase (CMP,dATP),nuclear
   datp c10h12n5o12p3 + cmp c9h12n3o8p ⇌ cdp c9h12n3o11p2 + dadp c10h12n5o9p2  (nucleus)
   Genes: Cmpk1

91. cytidylate kinase (CMP,dCTP),nuclear
   dctp c9h12n3o13p3 + cmp c9h12n3o8p ⇌ cdp c9h12n3o11p2 + dcdp c9h12n3o10p2  (nucleus)
   Genes: Cmpk1

92. UMP kinase (CTP),nuclear
   ctp c9h12n3o14p3 + ump c9h11n2o9p ⇌ cdp c9h12n3o11p2 + udp c9h11n2o12p2  (nucleus)
   Genes: Cmpk1

93. cytidylate kinase (dCMP,CTP),nuclear
   Uridine 5'-triphosphate + dcmp c9h12n3o7p ⇌ dcdp c9h12n3o10p2 + udp c9h11n2o12p2  (nucleus)
   Genes: Cmpk1

94. cytidylate kinase (dCMP,dGTP),nuclear
   dgtp c10h12n5o13p3 + dcmp c9h12n3o7p ⇌ dgdp c10h12n5o10p2 + dcdp c9h12n3o10p2  (nucleus)
   Genes: Cmpk1

95. cytidylate kinase (dCMP,dCTP),nuclear
   dctp c9h12n3o13p3 + dcmp c9h12n3o7p ⇌ 2 dcdp c9h12n3o10p2  (nucleus)
   Genes: Cmpk1

96. cytidylate kinase (dCMP,dATP),nuclear
   datp c10h12n5o12p3 + dcmp c9h12n3o7p ⇌ dcdp c9h12n3o10p2 + dadp c10h12n5o9p2  (nucleus)
   Genes: Cmpk1

97. UMP kinase (dATP),nuclear
   datp c10h12n5o12p3 + ump c9h11n2o9p ⇌ dadp c10h12n5o9p2 + udp c9h11n2o12p2  (nucleus)
   Genes: Cmpk1

98. UMP kinase (UTP),nuclear
   ump c9h11n2o9p + Uridine 5'-triphosphate ⇌ 2 udp c9h11n2o12p2  (nucleus)
   Genes: Cmpk1

99. UMP kinase (GTP),nuclear
   gtp c10h12n5o14p3 + ump c9h11n2o9p ⇌ udp c9h11n2o12p2 + gdp c10h12n5o11p2  (nucleus)
   Genes: Cmpk1

100. UMP kinase (dCTP),nuclear
   dctp c9h12n3o13p3 + ump c9h11n2o9p ⇌ dcdp c9h12n3o10p2 + udp c9h11n2o12p2  (nucleus)
   Genes: Cmpk1

101. cytidylate kinase (dCMP),nuclear, EC 2.7.4.13, 2.7.4.14, 2.7.4.25
   atp c10h12n5o13p3 + dcmp c9h12n3o7p ⇌ adp c10h12n5o10p2 + dcdp c9h12n3o10p2  (nucleus)
   Genes: Cmpk1 or Ak9 or Ak7 or Ak8

102. cytidylate kinase (dCMP,GTP),nuclear
   gtp c10h12n5o14p3 + dcmp c9h12n3o7p ⇌ dcdp c9h12n3o10p2 + gdp c10h12n5o11p2  (nucleus)
   Genes: Cmpk1 or Ak5 or Ak8

103. UMP kinase (dGTP),nuclear
   dgtp c10h12n5o13p3 + ump c9h11n2o9p ⇌ dgdp c10h12n5o10p2 + udp c9h11n2o12p2  (nucleus)
   Genes: Cmpk1

104. UMP kinase, nuclear, EC 2.7.4.14, 2.7.4.22, 2.7.4.4
   atp c10h12n5o13p3 + ump c9h11n2o9p ⇌ adp c10h12n5o10p2 + udp c9h11n2o12p2  (nucleus)
   Genes: Cmpk1

105. Deoxyadenosine deaminase, extracellular, EC 3.5.4.4
   H+ + h2o + deoxyadenosine → ammonium + deoxyinosine  (extracellular space)
   Genes: Ada

106. deoxycytidine kinase, mitochondrial
   atp c10h12n5o13p3 + deoxycytidine → H+ + adp c10h12n5o10p2 + dcmp c9h12n3o7p  (mitochondrion)
   Genes: Tk2

107. cytidylate kinase (dCMP),mitochondrial, EC 2.7.4.13, 2.7.4.14, 2.7.4.25
   atp c10h12n5o13p3 + dcmp c9h12n3o7p ⇌ adp c10h12n5o10p2 + dcdp c9h12n3o10p2  (mitochondrion)
   Genes: Cmpk2

108. nucleoside-diphosphate kinase (ATP:dCDP), mitochondrial, EC 2.7.4.6
   atp c10h12n5o13p3 + dcdp c9h12n3o10p2 ⇌ adp c10h12n5o10p2 + dctp c9h12n3o13p3  (mitochondrion)
   Genes: Nme6 or Nme4 or Nme3

109. dCTP diphosphatase, mitochondrial, EC 3.6.1.12, 3.6.1.65, 3.6.1.9
   h2o + dctp c9h12n3o13p3 → H+ + diphosphate + dcmp c9h12n3o7p  (mitochondrion)
   Genes: Dctpp1

110. dCTP diphosphatase, nuclear, EC 3.6.1.12, 3.6.1.65, 3.6.1.9
   dctp c9h12n3o13p3 + h2o → H+ + diphosphate + dcmp c9h12n3o7p  (nucleus)
   Genes: Dctpp1

111. deoxyguanosine kinase, EC 2.7.1.113, 2.7.1.145, 2.7.1.74
   atp c10h12n5o13p3 + deoxyguanosine → H+ + adp c10h12n5o10p2 + dgmp c10h12n5o7p  (mitochondrion)
   Genes: Dguok

112. deoxyguanylate kinase (dGMP:dATP) (mitochondrial)
   datp c10h12n5o12p3 + dgmp c10h12n5o7p ⇌ dadp c10h12n5o9p2 + dgdp c10h12n5o10p2  (mitochondrion)

113. nucleoside-diphosphate kinase (ATP:dADP), mitochondrial, EC 2.7.4.6
   atp c10h12n5o13p3 + dadp c10h12n5o9p2 ⇌ adp c10h12n5o10p2 + datp c10h12n5o12p3  (mitochondrion)
   Genes: Nme6 or Nme4 or Nme3

114. nucleoside-diphosphate kinase (ATP:dGDP), mitochondrial, EC 2.7.4.6
   atp c10h12n5o13p3 + dgdp c10h12n5o10p2 ⇌ adp c10h12n5o10p2 + dgtp c10h12n5o13p3  (mitochondrion)
   Genes: Nme6 or Nme4 or Nme3

115. dTTP diphosphatase, nuclear, EC 3.6.1.19, 3.6.1.9
   dttp c10h13n2o14p3 + h2o → H+ + diphosphate + DTMP  (nucleus)
   Genes: Dctpp1

116. deoxyuridine kinase (ATP:Deoxyuridine), EC 2.7.1.145, 2.7.1.21
   atp c10h12n5o13p3 + deoxyuridine → H+ + adp c10h12n5o10p2 + dump c9h11n2o8p  (cytosol)
   Genes: Tk1 or Tk2

117. guanosine kinase (mitochondrial), EC 2.7.1.73
   atp c10h12n5o13p3 + guanosine → H+ + adp c10h12n5o10p2 + gmp(3-)  (mitochondrion)

118. guanylate kinase (GMP:ATP), mitochondrial, EC 2.7.4.8
   atp c10h12n5o13p3 + gmp(3-) ⇌ adp c10h12n5o10p2 + gdp c10h12n5o11p2  (mitochondrion)
   Genes: Guk1

119. guanylate cyclase, EC 4.6.1.1, 4.6.1.2
   gtp c10h12n5o14p3 → diphosphate + 3',5'-cyclic gmp  (cytosol)
   Genes: LOC100750501 or Npr1 or Gucy2d or LOC100755503 or Gucy2c or Npr2 or Npr3 or ((Gucy1a2 or Gucy1a1) and (Gucy1b1 or LOC100752832))

120. 3',5'-cyclic-nucleotide phosphodiesterase, EC 3.1.4.17, 3.1.4.35
   h2o + 3',5'-cyclic gmp → H+ + gmp c10h12n5o8p  (cytosol)
   Genes: Pde1b or Pde2a or Pde10a or Pde5a or LOC100756511 or Pde9a or Pde1a or Pde3a or Pde1c or Pde3b or (((Pde6b and Pde6a) or Pde6c) and Pde6g and Pde6d)

121. Nucleoside-Triphosphate Diphosphatase
   h2o + atp c10h12n5o13p3 → H+ + amp c10h12n5o7p + diphosphate  (mitochondrion)
   Genes: Itpa

122. Exodeoxyribonuclease Iii
   h2o + DNA → 0.2 dgmp c10h12n5o7p + 0.3 dtmp c10h13n2o8p + 0.3 damp c10h12n5o6p + 0.2 dcmp c9h12n3o7p  (cytosol)
   Genes: Rad1 or Rad9a or Trex2 or Trex1

123. 2-deoxynucleoside 5-phosphate N-hydrolase
   2 h2o + dgmp c10h12n5o7p → d-ribitol 5-phosphate + guanine  (cytosol)
   Genes: Dnph1

124. 5'-nucleotidase (dGMP), EC 3.1.3.5, 3.1.3.89
   h2o + dgmp c10h12n5o7p → phosphate + deoxyguanosine  (cytosol)
   Genes: Nt5c2 or Nt5c or Nt5c1b or Nt5c1a or Nt5c3a or Nt5e

125. deoxyguanosine kinase
   atp c10h12n5o13p3 + deoxyguanosine → H+ + adp c10h12n5o10p2 + dgmp c10h12n5o7p  (cytosol)
   Genes: Dguok

126. nucleoside-diphosphatase (GDP), Golgi apparatus, EC 3.6.1.42, 3.6.1.5, 3.6.1.6
   gdp c10h12n5o11p2 + h2o → H+ + gmp c10h12n5o8p + phosphate  (Golgi apparatus)
   Genes: Entpd4

127. nucleoside-diphosphatase (UDP), endoplasmic reticulum, EC 3.1.3.2, 3.6.1.5, 3.6.1.6
   h2o + udp c9h11n2o12p2 → H+ + phosphate + ump c9h11n2o9p  (endoplasmic reticulum)
   Genes: Entpd4 or Cant1 or Entpd5

128. nucleoside-diphosphatase (UDP), Golgi apparatus, EC 3.1.3.2, 3.6.1.5, 3.6.1.6
   udp c9h11n2o12p2 + h2o → H+ + phosphate + ump c9h11n2o9p  (Golgi apparatus)
   Genes: Entpd4

129. nucleoside-diphosphatase (UTP), extracellular, EC 3.1.3.2, 3.6.1.15, 3.6.1.39
   h2o + Uridine 5'-triphosphate → H+ + phosphate + udp c9h11n2o12p2  (extracellular space)
   Genes: Cant1 or Entpd1 or Entpd8 or Entpd3

130. nucleoside-diphosphatase (UDP), extracellular, EC 3.1.3.2, 3.6.1.5, 3.6.1.6
   h2o + udp c9h11n2o12p2 → H+ + phosphate + ump c9h11n2o9p  (extracellular space)
   Genes: Cant1 or Entpd1 or Entpd8 or Entpd3

131. 5'-nucleotidase (UMP), extracellular, EC 3.1.3.5
   h2o + ump c9h11n2o9p → phosphate + uridine  (extracellular space)
   Genes: Nt5e

132. nucleoside-diphosphate kinase (ATP:GDP), EC 2.7.4.6
   atp c10h12n5o13p3 + gdp c10h12n5o11p2 ⇌ adp c10h12n5o10p2 + gtp c10h12n5o14p3  (cytosol)
   Genes: LOC100765627 or Nme7 or Nme3 or Ak9

133. nucleoside-diphosphate kinase (ATP:dIDP), EC 2.7.4.6
   atp c10h12n5o13p3 + didp; 2'-deoxyinosine-5'-diphosphate(3-) ⇌ adp c10h12n5o10p2 + ditp(4-)  (cytosol)
   Genes: LOC100765627 or Nme7 or Nme3 or Ak9

134. nucleoside-diphosphate kinase (ATP:dIDP), mitochondrial, EC 2.7.4.6
   atp c10h12n5o13p3 + didp; 2'-deoxyinosine-5'-diphosphate(3-) ⇌ adp c10h12n5o10p2 + ditp(4-)  (mitochondrion)
   Genes: Nme6 or Nme4 or Nme3

135. nucleoside-diphosphate kinase (ATP:GDP), mitochondrial, EC 2.7.4.6
   atp c10h12n5o13p3 + gdp c10h12n5o11p2 ⇌ adp c10h12n5o10p2 + gtp c10h12n5o14p3  (mitochondrion)
   Genes: Nme6 or Nme4 or Nme3

136. nucleoside-diphosphate kinase (ATP:UDP), mitochondrial, EC 2.7.4.6
   atp c10h12n5o13p3 + UDP ⇌ adp c10h12n5o10p2 + Uridine 5'-triphosphate  (mitochondrion)
   Genes: Nme6 or Nme4 or Nme3

137. nucleoside-diphosphate kinase (ATP:dTDP), mitochondrial, EC 2.7.4.6
   atp c10h12n5o13p3 + dtdp c10h13n2o11p2 ⇌ adp c10h12n5o10p2 + dttp c10h13n2o14p3  (mitochondrion)
   Genes: Nme6 or Nme4 or Nme3

138. dTTP diphosphatase, mitochondrial, EC 3.6.1.19, 3.6.1.9
   h2o + dttp c10h13n2o14p3 → H+ + diphosphate + dtmp c10h13n2o8p  (mitochondrion)
   Genes: Dctpp1

139. nucleoside-diphosphate kinase (ATP:IDP), mitochondrial, EC 2.7.4.6
   atp c10h12n5o13p3 + idp(3-) ⇌ adp c10h12n5o10p2 + itp(3-)  (mitochondrion)
   Genes: Nme6 or Nme4 or Nme3

140. 5'-nucleotidase (UMP), mitochondrial, EC 3.1.3.5
   h2o + ump(2-) → phosphate + uridine  (mitochondrion)
   Genes: Nt5m

141. 5'-nucleotidase (AMP), EC 3.1.3.5
   amp c10h12n5o7p + h2o → phosphate + adenosine  (cytosol)
   Genes: Nt5c2 or Nt5c1b or Nt5c or Nt5c1a or Nt5c3a

142. adenosine kinase, EC 2.7.1.20, 2.7.1.74
   atp c10h12n5o13p3 + adenosine → amp c10h12n5o7p + H+ + adp c10h12n5o10p2  (cytosol)
   Genes: Adk

143. 5'-nucleotidase (AMP), extracellular, EC 3.1.3.5
   h2o + amp c10h12n5o7p → adenosine + phosphate  (extracellular space)
   Genes: Nt5e or Nt5c

144. hypoxanthine dehydrogenase
   h2o + NAD+ + hypoxanthine → H+ + NADH + xanthine  (cytosol)
   Genes: Xdh

145. sulfate adenylyltransferase, EC 2.7.7.4
   atp c10h12n5o13p3 + H+ + sulfate → diphosphate + adenosine 5'-phosphosulfate  (cytosol)
   Genes: Papss2 or LOC100762413

146. adenylyl-sulfate kinase, EC 2.7.1.25
   atp c10h12n5o13p3 + adenosine 5'-phosphosulfate → H+ + adp c10h12n5o10p2 + 3'-phosphoadenosine 5'-phosphosulfate; (2r,3s,4r,5r)-5-(6-amino-9h-purin-9-yl)-4-hydroxy-2-({[(sulfonatooxy)phosphinato]oxy}methyl)oxolan-3-yl phosphate  (cytosol)
   Genes: Papss2 or LOC100762413

147. 3',5'-bisphosphate nucleotidase (paps), EC 3.1.3.7
   h2o + 3'-phosphoadenosine 5'-phosphosulfate; (2r,3s,4r,5r)-5-(6-amino-9h-purin-9-yl)-4-hydroxy-2-({[(sulfonatooxy)phosphinato]oxy}methyl)oxolan-3-yl phosphate → phosphate + adenosine 5'-phosphosulfate  (cytosol)
   Genes: Bpnt1

148. sulfate adenylyltransferase, nuclear, EC 2.7.7.4
   H+ + atp c10h12n5o13p3 + sulfate → diphosphate + 5'-adenylyl sulfate(2-)  (nucleus)
   Genes: LOC100762413 or Papss2

149. adenylyl-sulfate kinase, nuclear, EC 2.7.1.25
   atp c10h12n5o13p3 + 5'-adenylyl sulfate(2-) → H+ + adp c10h12n5o10p2 + 3'-phosphoadenosine 5'-phosphosulfate; (2r,3s,4r,5r)-5-(6-amino-9h-purin-9-yl)-4-hydroxy-2-({[(sulfonatooxy)phosphinato]oxy}methyl)oxolan-3-yl phosphate  (nucleus)
   Genes: LOC100762413 or Papss2

150. thymidine kinase (ATP:thymidine), EC 2.7.1.145, 2.7.1.21
   atp c10h12n5o13p3 + thymidine c10h14n2o5 → H+ + adp c10h12n5o10p2 + dtmp c10h13n2o8p  (cytosol)
   Genes: Tk2 or Tk1

151. thymidine kinase (ATP:thymidine), EC 2.7.1.145, 2.7.1.21
   atp c10h12n5o13p3 + thymidine c10h14n2o5 → H+ + adp c10h12n5o10p2 + dtmp c10h13n2o8p  (mitochondrion)
   Genes: Tk2

152. thioredoxin reductase (NADPH), EC 1.6.4.5, 1.8.1.9
   H+ + NADPH + oxidized thioredoxin → NADP+ + reduced thioredoxin  (mitochondrion)
   Genes: Txnrd3 or Txnrd2

153. UDP-D-glucuronate decarboxylase, Golgi apparatus, EC 4.1.1.35
   H+ + udp-d-glucuronate → udp-d-xylose + co2  (Golgi apparatus)
   Genes: Uxs1

154. UMP Kinase, mitochondrial, EC 2.7.4.14, 2.7.4.22, 2.7.4.4
   atp c10h12n5o13p3 + ump(2-) ⇌ adp c10h12n5o10p2 + UDP  (mitochondrion)
   Genes: Cmpk2

155. deoxyuridine kinase (ATP:Deoxyuridine), mitochondrial, EC 2.7.1.145, 2.7.1.21
   atp c10h12n5o13p3 + deoxyuridine → H+ + adp c10h12n5o10p2 + dump c9h11n2o8p  (mitochondrion)
   Genes: Tk2

156. 5'-nucleotidase (dUMP),mitochondrial, EC 3.1.3.5, 3.1.3.89
   h2o + dump c9h11n2o8p → phosphate + deoxyuridine  (mitochondrion)
   Genes: Nt5m

157. uridylate kinase (dUMP), mitochondrial, EC 2.7.4.13, 2.7.4.4, 2.7.4.9
   atp c10h12n5o13p3 + dump c9h11n2o8p ⇌ adp c10h12n5o10p2 + dudp c9h11n2o11p2  (mitochondrion)
   Genes: Cmpk2 or Dtymk

158. nucleoside-diphosphate kinase (ATP:dUDP), mitochondrial, EC 2.7.4.6
   atp c10h12n5o13p3 + dudp c9h11n2o11p2 ⇌ adp c10h12n5o10p2 + dutp c9h11n2o14p3  (mitochondrion)
   Genes: Nme6 or Nme4 or Nme3

159. dUTP diphosphatase, EC 3.6.1.-, 3.6.1.23, 3.6.1.9
   h2o + dutp c9h11n2o14p3 → H+ + diphosphate + dump c9h11n2o8p  (mitochondrion)
   Genes: Dut or Itpa

160. nucleoside-diphosphate kinase (ATP:IDP), EC 2.7.4.6
   atp c10h12n5o13p3 + idp c10h11n4o11p2 ⇌ adp c10h12n5o10p2 + itp c10h11n4o14p3  (cytosol)
   Genes: LOC100765627 or Nme7 or Nme3 or Ak9

161. uridine kinase (ITP:Uridine), EC 2.7.1.48
   itp c10h11n4o14p3 + uridine → H+ + idp c10h11n4o11p2 + ump c9h11n2o9p  (cytosol)
   Genes: Uck1 or Uck2

Subsystem: NUCLEOTIDE METABOLISM